Reactions with no subsystem in Staphylococcus aureus subsp. aureus USA300 (part 3 of 5)
Subsystem of Staphylococcus aureus subsp. aureus USA300 SEED model (ModelSEED/ProjectNotebooks), a genome-scale metabolic model of Staphylococcus aureus subsp. aureus USA300. It holds 579 reactions and 359 genes.

reaction | equation | compartment | EC | gene rule | PMID
Protein synthesis (B. subtilis) | 0.4928 L-Glutamate + 0.7723 Glycine + 0.5051 L-Alanine + 0.6114 L-Lysine + 0.2801 L-Aspartate + 0.3653 L-Arginine + 0.4928 L-Glutamine + 0.4091 L-Serine + 0.2145 L-Methionine + 0.1028 L-Tryptophan + 0.3329 L-Phenylalanine + 0.2097 L-Tyrosine + 0.1073 L-Cysteine + 0.6555 L-Leucine + 0.1546 L-Histidine + 0.3041 L-Proline + 0.2801 L-Asparagine + 0.5807 L-Valine + 0.3526 L-Threonine + 0.5107 L-Isoleucine ⇌ Protein | cytosol | - | (peg.376 and peg.1600 and peg.1601 and peg.1602 and peg.1603 and peg.1937 and peg.1938 and peg.1600 and peg.1601 and peg.1602 and peg.1600 and peg.1601 and peg.1602 and peg.1603 and peg.1604 and peg.1605 and peg.1606 and peg.1607 and peg.1608 and peg.1609 and peg.1610 and peg.1611 and peg.1612 and peg.1613 and peg.1614 and peg.1615 and peg.1616 and peg.1778 and peg.1600 and peg.1601 and peg.1602 and peg.1603 and peg.1604 and peg.1605 and peg.1606 and peg.1607 and peg.445 and peg.447 and peg.2433 and peg.2222 and peg.1600 and peg.1601 and peg.1602 and peg.1603 and peg.1604 and peg.1605 and peg.1600 and peg.1601 and peg.1602 and peg.1603 and peg.1604 and peg.1605 and peg.1606 and peg.1607 and peg.1608 and peg.1609 and peg.1610 and peg.1611 and peg.1612 and peg.1613 and peg.1614 and peg.1615 and peg.1616 and peg.1600 and peg.1601 and peg.1602 and peg.1603 and peg.1604 and peg.1605 and peg.1606 and peg.1607 and peg.1608 and peg.1609 and peg.1610 and peg.1611 and peg.1612 and peg.1613 and peg.1614 and peg.1615 and peg.572 and peg.1720 and peg.1937 and peg.839 and peg.1132 and peg.2281 and peg.2282 and peg.680 and peg.682 and peg.461 and peg.540 and peg.1600 and peg.1601 and peg.1602 and peg.1603 and peg.1604 and peg.1605 and peg.1606 and peg.1607 and peg.1608 and peg.1609 and peg.1610 and peg.1611 and peg.1198 and peg.561 and peg.152 and peg.539 and peg.455 and peg.456 and peg.1417 and peg.1419 and peg.2281 and peg.1015 and peg.367 and peg.1600 and peg.1411 and peg.1412 and peg.400 and peg.294 and peg.2604 and peg.1600 and peg.1601 and peg.1602 and peg.1603 and peg.1604 and peg.1605 and peg.1606 and peg.1607 and peg.1608 and peg.1609 and peg.1610 and peg.1611 and peg.1612 and peg.1613 and peg.1614 and peg.1411 and peg.539 and peg.455 and peg.302 and peg.835 and peg.836 and peg.835 and peg.2080 and peg.224 and peg.1417 and peg.1419 and peg.1420 and peg.1600 and peg.1601 and peg.1602 and peg.1603 and peg.1604 and peg.1605 and peg.1606 and peg.1607 and peg.1608 and peg.1609 and peg.1610 and peg.1611 and peg.1612 and peg.1613 and peg.1614 and peg.1615 and peg.1616 and peg.1778 and peg.1779 and peg.659 and peg.2433 and peg.1600 and peg.1601 and peg.1602 and peg.1603 and peg.1604 and peg.1605 and peg.1606 and peg.1607 and peg.1608 and peg.1609 and peg.1610 and peg.1600 and peg.1601 and peg.1602 and peg.1603 and peg.1604 and peg.1605 and peg.1606 and peg.1607 and peg.1608 and peg.1609 and peg.11 and peg.461 and peg.274 and peg.1600 and peg.1601 and peg.1602 and peg.1603 and peg.1604 and peg.1605 and peg.1606 and peg.1607 and peg.1608 and peg.1609 and peg.1610 and peg.1611 and peg.1612 and peg.1613 and peg.1600 and peg.1601 and peg.1602 and peg.1603 and peg.1604 and peg.1600 and peg.1601 and peg.1602 and peg.1603 and peg.1604 and peg.1605 and peg.1606 and peg.1607 and peg.1608 and peg.1600 and peg.1601 and peg.389 and peg.400 and peg.401 and peg.445 and peg.690 and peg.539 and peg.1600 and peg.1601 and peg.1602 and peg.1603 and peg.1604 and peg.1605 and peg.1606 and peg.669 and peg.1600 and peg.1601 and peg.1602 and peg.1603 and peg.1604 and peg.1605 and peg.1606 and peg.1607 and peg.1608 and peg.1609 and peg.1610 and peg.1611 and peg.1612 and peg.1613 and peg.1614 and peg.1615 and peg.1616 and peg.1778 and peg.1779 and peg.1780 and peg.1600 and peg.1601 and peg.1602 and peg.1603 and peg.1604 and peg.1605 and peg.1606 and peg.1607 and peg.1608 and peg.1609 and peg.1610 and peg.1611 and peg.1612 and peg.162 and peg.1007 and peg.230 and peg.1600 and peg.1601 and peg.1602 and peg.1603 and peg.1604 and peg.1605 and peg.1606 and peg.1607 and peg.1608 and peg.1609 and peg.1610 and peg.1611 and peg.1612 and peg.1613 and peg.1614 and peg.1615 and peg.1616 and peg.1778 and peg.1779 and peg.1780 and peg.1781 and peg.474 and peg.781 and peg.1417 and peg.1419 and peg.1420 and peg.1421 and peg.2521 and peg.471 and peg.1417 and peg.680 and peg.1937 and peg.1938 and peg.1939) or (peg.376 and peg.1600 and peg.1601 and peg.1602 and peg.1603 and peg.1937 and peg.1938 and peg.1600 and peg.1601 and peg.1602 and peg.1600 and peg.1601 and peg.1602 and peg.1603 and peg.1604 and peg.1605 and peg.1606 and peg.1607 and peg.1608 and peg.1609 and peg.1610 and peg.1611 and peg.1612 and peg.1613 and peg.1614 and peg.1615 and peg.1616 and peg.1778 and peg.1600 and peg.1601 and peg.1602 and peg.1603 and peg.1604 and peg.1605 and peg.1606 and peg.1607 and peg.445 and peg.447 and peg.2433 and peg.2222 and peg.1600 and peg.1601 and peg.1602 and peg.1603 and peg.1604 and peg.1605 and peg.1600 and peg.1601 and peg.1602 and peg.1603 and peg.1604 and peg.1605 and peg.1606 and peg.1607 and peg.1608 and peg.1609 and peg.1610 and peg.1611 and peg.1612 and peg.1613 and peg.1614 and peg.1615 and peg.1616 and peg.1600 and peg.1601 and peg.1602 and peg.1603 and peg.1604 and peg.1605 and peg.1606 and peg.1607 and peg.1608 and peg.1609 and peg.1610 and peg.1611 and peg.1612 and peg.1613 and peg.1614 and peg.1615 and peg.572 and peg.1720 and peg.1937 and peg.839 and peg.1132 and peg.2281 and peg.2282 and peg.680 and peg.682 and peg.461 and peg.540 and peg.1600 and peg.1601 and peg.1602 and peg.1603 and peg.1604 and peg.1605 and peg.1606 and peg.1607 and peg.1608 and peg.1609 and peg.1610 and peg.1611 and peg.1198 and peg.561 and peg.152 and peg.539 and peg.455 and peg.456 and peg.1417 and peg.1419 and peg.2281 and peg.1015 and peg.367 and peg.1600 and peg.1411 and peg.1412 and peg.400 and peg.294 and peg.2604 and peg.1600 and peg.1601 and peg.1602 and peg.1603 and peg.1604 and peg.1605 and peg.1606 and peg.1607 and peg.1608 and peg.1609 and peg.1610 and peg.1611 and peg.1612 and peg.1613 and peg.1614 and peg.1411 and peg.539 and peg.455 and peg.302 and peg.835 and peg.836 and peg.835 and peg.2080 and peg.224 and peg.1417 and peg.1419 and peg.1420 and peg.1600 and peg.1601 and peg.1602 and peg.1603 and peg.1604 and peg.1605 and peg.1606 and peg.1607 and peg.1608 and peg.1609 and peg.1610 and peg.1611 and peg.1612 and peg.1613 and peg.1614 and peg.1615 and peg.1616 and peg.1778 and peg.1779 and peg.659 and peg.2433 and peg.1600 and peg.1601 and peg.1602 and peg.1603 and peg.1604 and peg.1605 and peg.1606 and peg.1607 and peg.1608 and peg.1609 and peg.1610 and peg.1600 and peg.1601 and peg.1602 and peg.1603 and peg.1604 and peg.1605 and peg.1606 and peg.1607 and peg.1608 and peg.1609 and peg.129 and peg.461 and peg.274 and peg.1600 and peg.1601 and peg.1602 and peg.1603 and peg.1604 and peg.1605 and peg.1606 and peg.1607 and peg.1608 and peg.1609 and peg.1610 and peg.1611 and peg.1612 and peg.1613 and peg.1600 and peg.1601 and peg.1602 and peg.1603 and peg.1604 and peg.1600 and peg.1601 and peg.1602 and peg.1603 and peg.1604 and peg.1605 and peg.1606 and peg.1607 and peg.1608 and peg.1600 and peg.1601 and peg.389 and peg.400 and peg.401 and peg.445 and peg.690 and peg.539 and peg.1600 and peg.1601 and peg.1602 and peg.1603 and peg.1604 and peg.1605 and peg.1606 and peg.669 and peg.1600 and peg.1601 and peg.1602 and peg.1603 and peg.1604 and peg.1605 and peg.1606 and peg.1607 and peg.1608 and peg.1609 and peg.1610 and peg.1611 and peg.1612 and peg.1613 and peg.1614 and peg.1615 and peg.1616 and peg.1778 and peg.1779 and peg.1780 and peg.1600 and peg.1601 and peg.1602 and peg.1603 and peg.1604 and peg.1605 and peg.1606 and peg.1607 and peg.1608 and peg.1609 and peg.1610 and peg.1611 and peg.1612 and peg.162 and peg.1007 and peg.230 and peg.1600 and peg.1601 and peg.1602 and peg.1603 and peg.1604 and peg.1605 and peg.1606 and peg.1607 and peg.1608 and peg.1609 and peg.1610 and peg.1611 and peg.1612 and peg.1613 and peg.1614 and peg.1615 and peg.1616 and peg.1778 and peg.1779 and peg.1780 and peg.1781 and peg.474 and peg.781 and peg.1417 and peg.1419 and peg.1420 and peg.1421 and peg.2521 and peg.471 and peg.1417 and peg.680 and peg.1937 and peg.1938 and peg.1939) or (peg.376 and peg.1600 and peg.1601 and peg.1602 and peg.1603 and peg.1937 and peg.1938 and peg.1600 and peg.1601 and peg.1602 and peg.1600 and peg.1601 and peg.1602 and peg.1603 and peg.1604 and peg.1605 and peg.1606 and peg.1607 and peg.1608 and peg.1609 and peg.1610 and peg.1611 and peg.1612 and peg.1613 and peg.1614 and peg.1615 and peg.1616 and peg.1778 and peg.1600 and peg.1601 and peg.1602 and peg.1603 and peg.1604 and peg.1605 and peg.1606 and peg.1607 and peg.445 and peg.447 and peg.2433 and peg.2222 and peg.1600 and peg.1601 and peg.1602 and peg.1603 and peg.1604 and peg.1605 and peg.1600 and peg.1601 and peg.1602 and peg.1603 and peg.1604 and peg.1605 and peg.1606 and peg.1607 and peg.1608 and peg.1609 and peg.1610 and peg.1611 and peg.1612 and peg.1613 and peg.1614 and peg.1615 and peg.1616 and peg.1600 and peg.1601 and peg.1602 and peg.1603 and peg.1604 and peg.1605 and peg.1606 and peg.1607 and peg.1608 and peg.1609 and peg.1610 and peg.1611 and peg.1612 and peg.1613 and peg.1614 and peg.1615 and peg.572 and peg.1720 and peg.1937 and peg.839 and peg.1132 and peg.2281 and peg.2282 and peg.680 and peg.682 and peg.461 and peg.540 and peg.1600 and peg.1601 and peg.1602 and peg.1603 and peg.1604 and peg.1605 and peg.1606 and peg.1607 and peg.1608 and peg.1609 and peg.1610 and peg.1611 and peg.1198 and peg.561 and peg.152 and peg.539 and peg.455 and peg.456 and peg.1417 and peg.1419 and peg.2281 and peg.1015 and peg.367 and peg.1600 and peg.1411 and peg.1412 and peg.400 and peg.294 and peg.2604 and peg.1600 and peg.1601 and peg.1602 and peg.1603 and peg.1604 and peg.1605 and peg.1606 and peg.1607 and peg.1608 and peg.1609 and peg.1610 and peg.1611 and peg.1612 and peg.1613 and peg.1614 and peg.1411 and peg.539 and peg.455 and peg.302 and peg.835 and peg.836 and peg.835 and peg.2080 and peg.224 and peg.1417 and peg.1419 and peg.1420 and peg.1600 and peg.1601 and peg.1602 and peg.1603 and peg.1604 and peg.1605 and peg.1606 and peg.1607 and peg.1608 and peg.1609 and peg.1610 and peg.1611 and peg.1612 and peg.1613 and peg.1614 and peg.1615 and peg.1616 and peg.1778 and peg.1779 and peg.659 and peg.2433 and peg.1600 and peg.1601 and peg.1602 and peg.1603 and peg.1604 and peg.1605 and peg.1606 and peg.1607 and peg.1608 and peg.1609 and peg.1610 and peg.1600 and peg.1601 and peg.1602 and peg.1603 and peg.1604 and peg.1605 and peg.1606 and peg.1607 and peg.1608 and peg.1609 and peg.11 and peg.461 and peg.274 and peg.1600 and peg.1601 and peg.1602 and peg.1603 and peg.1604 and peg.1605 and peg.1606 and peg.1607 and peg.1608 and peg.1609 and peg.1610 and peg.1611 and peg.1612 and peg.1613 and peg.1600 and peg.1601 and peg.1602 and peg.1603 and peg.1604 and peg.1600 and peg.1601 and peg.1602 and peg.1603 and peg.1604 and peg.1605 and peg.1606 and peg.1607 and peg.1608 and peg.1600 and peg.1601 and peg.389 and peg.400 and peg.401 and peg.445 and peg.690 and peg.539 and peg.1143 and peg.1144 and peg.669 and peg.1600 and peg.1601 and peg.1602 and peg.1603 and peg.1604 and peg.1605 and peg.1606 and peg.1607 and peg.1608 and peg.1609 and peg.1610 and peg.1611 and peg.1612 and peg.1613 and peg.1614 and peg.1615 and peg.1616 and peg.1778 and peg.1779 and peg.1780 and peg.1600 and peg.1601 and peg.1602 and peg.1603 and peg.1604 and peg.1605 and peg.1606 and peg.1607 and peg.1608 and peg.1609 and peg.1610 and peg.1611 and peg.1612 and peg.162 and peg.1007 and peg.230 and peg.1600 and peg.1601 and peg.1602 and peg.1603 and peg.1604 and peg.1605 and peg.1606 and peg.1607 and peg.1608 and peg.1609 and peg.1610 and peg.1611 and peg.1612 and peg.1613 and peg.1614 and peg.1615 and peg.1616 and peg.1778 and peg.1779 and peg.1780 and peg.1781 and peg.474 and peg.781 and peg.1417 and peg.1419 and peg.1420 and peg.1421 and peg.2521 and peg.471 and peg.1417 and peg.680 and peg.1937 and peg.1938 and peg.1939) or (peg.376 and peg.1600 and peg.1601 and peg.1602 and peg.1603 and peg.1937 and peg.1938 and peg.1600 and peg.1601 and peg.1602 and peg.1600 and peg.1601 and peg.1602 and peg.1603 and peg.1604 and peg.1605 and peg.1606 and peg.1607 and peg.1608 and peg.1609 and peg.1610 and peg.1611 and peg.1612 and peg.1613 and peg.1614 and peg.1615 and peg.1616 and peg.1778 and peg.1600 and peg.1601 and peg.1602 and peg.1603 and peg.1604 and peg.1605 and peg.1606 and peg.1607 and peg.445 and peg.447 and peg.2433 and peg.2222 and peg.1600 and peg.1601 and peg.1602 and peg.1603 and peg.1604 and peg.1605 and peg.1600 and peg.1601 and peg.1602 and peg.1603 and peg.1604 and peg.1605 and peg.1606 and peg.1607 and peg.1608 and peg.1609 and peg.1610 and peg.1611 and peg.1612 and peg.1613 and peg.1614 and peg.1615 and peg.1616 and peg.1600 and peg.1601 and peg.1602 and peg.1603 and peg.1604 and peg.1605 and peg.1606 and peg.1607 and peg.1608 and peg.1609 and peg.1610 and peg.1611 and peg.1612 and peg.1613 and peg.1614 and peg.1615 and peg.572 and peg.1720 and peg.1937 and peg.839 and peg.1132 and peg.2281 and peg.2282 and peg.680 and peg.682 and peg.461 and peg.540 and peg.1600 and peg.1601 and peg.1602 and peg.1603 and peg.1604 and peg.1605 and peg.1606 and peg.1607 and peg.1608 and peg.1609 and peg.1610 and peg.1611 and peg.1198 and peg.561 and peg.152 and peg.539 and peg.455 and peg.456 and peg.1417 and peg.1419 and peg.2281 and peg.1015 and peg.367 and peg.1600 and peg.1411 and peg.1412 and peg.400 and peg.294 and peg.2604 and peg.1600 and peg.1601 and peg.1602 and peg.1603 and peg.1604 and peg.1605 and peg.1606 and peg.1607 and peg.1608 and peg.1609 and peg.1610 and peg.1611 and peg.1612 and peg.1613 and peg.1614 and peg.1411 and peg.539 and peg.455 and peg.302 and peg.835 and peg.836 and peg.835 and peg.2080 and peg.224 and peg.1417 and peg.1419 and peg.1420 and peg.1600 and peg.1601 and peg.1602 and peg.1603 and peg.1604 and peg.1605 and peg.1606 and peg.1607 and peg.1608 and peg.1609 and peg.1610 and peg.1611 and peg.1612 and peg.1613 and peg.1614 and peg.1615 and peg.1616 and peg.1778 and peg.1779 and peg.659 and peg.2433 and peg.1600 and peg.1601 and peg.1602 and peg.1603 and peg.1604 and peg.1605 and peg.1606 and peg.1607 and peg.1608 and peg.1609 and peg.1610 and peg.1600 and peg.1601 and peg.1602 and peg.1603 and peg.1604 and peg.1605 and peg.1606 and peg.1607 and peg.1608 and peg.1609 and peg.129 and peg.461 and peg.274 and peg.1600 and peg.1601 and peg.1602 and peg.1603 and peg.1604 and peg.1605 and peg.1606 and peg.1607 and peg.1608 and peg.1609 and peg.1610 and peg.1611 and peg.1612 and peg.1613 and peg.1600 and peg.1601 and peg.1602 and peg.1603 and peg.1604 and peg.1600 and peg.1601 and peg.1602 and peg.1603 and peg.1604 and peg.1605 and peg.1606 and peg.1607 and peg.1608 and peg.1600 and peg.1601 and peg.389 and peg.400 and peg.401 and peg.445 and peg.690 and peg.539 and peg.1143 and peg.1144 and peg.669 and peg.1600 and peg.1601 and peg.1602 and peg.1603 and peg.1604 and peg.1605 and peg.1606 and peg.1607 and peg.1608 and peg.1609 and peg.1610 and peg.1611 and peg.1612 and peg.1613 and peg.1614 and peg.1615 and peg.1616 and peg.1778 and peg.1779 and peg.1780 and peg.1600 and peg.1601 and peg.1602 and peg.1603 and peg.1604 and peg.1605 and peg.1606 and peg.1607 and peg.1608 and peg.1609 and peg.1610 and peg.1611 and peg.1612 and peg.162 and peg.1007 and peg.230 and peg.1600 and peg.1601 and peg.1602 and peg.1603 and peg.1604 and peg.1605 and peg.1606 and peg.1607 and peg.1608 and peg.1609 and peg.1610 and peg.1611 and peg.1612 and peg.1613 and peg.1614 and peg.1615 and peg.1616 and peg.1778 and peg.1779 and peg.1780 and peg.1781 and peg.474 and peg.781 and peg.1417 and peg.1419 and peg.1420 and peg.1421 and peg.2521 and peg.471 and peg.1417 and peg.680 and peg.1937 and peg.1938 and peg.1939) or (peg.376 and peg.1600 and peg.1601 and peg.1602 and peg.1603 and peg.1937 and peg.1938 and peg.1600 and peg.1601 and peg.1602 and peg.1600 and peg.1601 and peg.1602 and peg.1603 and peg.1604 and peg.1605 and peg.1606 and peg.1607 and peg.1608 and peg.1609 and peg.1610 and peg.1611 and peg.1612 and peg.1613 and peg.1614 and peg.1615 and peg.1616 and peg.1778 and peg.1600 and peg.1601 and peg.1602 and peg.1603 and peg.1604 and peg.1605 and peg.1606 and peg.1607 and peg.445 and peg.447 and peg.2433 and peg.2222 and peg.1600 and peg.1601 and peg.1602 and peg.1603 and peg.1604 and peg.1605 and peg.1600 and peg.1601 and peg.1602 and peg.1603 and peg.1604 and peg.1605 and peg.1606 and peg.1607 and peg.1608 and peg.1609 and peg.1610 and peg.1611 and peg.1612 and peg.1613 and peg.1614 and peg.1615 and peg.1616 and peg.1600 and peg.1601 and peg.1602 and peg.1603 and peg.1604 and peg.1605 and peg.1606 and peg.1607 and peg.1608 and peg.1609 and peg.1610 and peg.1611 and peg.1612 and peg.1613 and peg.1614 and peg.1615 and peg.572 and peg.1720 and peg.1937 and peg.839 and peg.1132 and peg.2281 and peg.2282 and peg.680 and peg.682 and peg.461 and peg.540 and peg.1600 and peg.1601 and peg.1602 and peg.1603 and peg.1604 and peg.1605 and peg.1606 and peg.1607 and peg.1608 and peg.1609 and peg.1610 and peg.1611 and peg.1198 and peg.561 and peg.152 and peg.539 and peg.455 and peg.456 and peg.1417 and peg.1419 and peg.2281 and peg.1015 and peg.367 and peg.1600 and peg.1411 and peg.1412 and peg.400 and peg.294 and peg.2604 and peg.1600 and peg.1601 and peg.1602 and peg.1603 and peg.1604 and peg.1605 and peg.1606 and peg.1607 and peg.1608 and peg.1609 and peg.1610 and peg.1611 and peg.1612 and peg.1613 and peg.1614 and peg.1411 and peg.539 and peg.455 and peg.302 and peg.835 and peg.836 and peg.835 and peg.2080 and peg.224 and peg.1417 and peg.1419 and peg.1420 and peg.1600 and peg.1601 and peg.1602 and peg.1603 and peg.1604 and peg.1605 and peg.1606 and peg.1607 and peg.1608 and peg.1609 and peg.1610 and peg.1611 and peg.1612 and peg.1613 and peg.1614 and peg.1615 and peg.1616 and peg.1778 and peg.1779 and peg.659 and peg.2433 and peg.1600 and peg.1601 and peg.1602 and peg.1603 and peg.1604 and peg.1605 and peg.1606 and peg.1607 and peg.1608 and peg.1609 and peg.1610 and peg.1600 and peg.1601 and peg.1602 and peg.1603 and peg.1604 and peg.1605 and peg.1606 and peg.1607 and peg.1608 and peg.1609 and peg.11 and peg.461 and peg.274 and peg.1600 and peg.1601 and peg.1602 and peg.1603 and peg.1604 and peg.1605 and peg.1606 and peg.1607 and peg.1608 and peg.1609 and peg.1610 and peg.1611 and peg.1612 and peg.1613 and peg.1600 and peg.1601 and peg.1602 and peg.1603 and peg.1604 and peg.1600 and peg.1601 and peg.1602 and peg.1603 and peg.1604 and peg.1605 and peg.1606 and peg.1607 and peg.1608 and peg.1600 and peg.1601 and peg.389 and peg.400 and peg.401 and peg.445 and peg.690 and peg.539 and peg.1600 and peg.1601 and peg.1602 and peg.1603 and peg.1604 and peg.1605 and peg.1606 and peg.669 and peg.1600 and peg.1601 and peg.1602 and peg.1603 and peg.1604 and peg.1605 and peg.1606 and peg.1607 and peg.1608 and peg.1609 and peg.1610 and peg.1611 and peg.1612 and peg.1613 and peg.1614 and peg.1615 and peg.1616 and peg.1778 and peg.1779 and peg.1780 and peg.1600 and peg.1601 and peg.1602 and peg.1603 and peg.1604 and peg.1605 and peg.1606 and peg.1607 and peg.1608 and peg.1609 and peg.1610 and peg.1611 and peg.1612 and peg.162 and peg.1007 and peg.230 and peg.1600 and peg.1601 and peg.1602 and peg.1603 and peg.1604 and peg.1605 and peg.1606 and peg.1607 and peg.1608 and peg.1609 and peg.1610 and peg.1611 and peg.1612 and peg.1613 and peg.1614 and peg.1615 and peg.1616 and peg.1778 and peg.1779 and peg.1780 and peg.1781 and peg.474 and peg.781 and peg.1417 and peg.1419 and peg.1420 and peg.1421 and peg.1143 and peg.471 and peg.1417 and peg.680 and peg.1937 and peg.1938 and peg.1939) or (peg.376 and peg.1600 and peg.1601 and peg.1602 and peg.1603 and peg.1937 and peg.1938 and peg.1600 and peg.1601 and peg.1602 and peg.1600 and peg.1601 and peg.1602 and peg.1603 and peg.1604 and peg.1605 and peg.1606 and peg.1607 and peg.1608 and peg.1609 and peg.1610 and peg.1611 and peg.1612 and peg.1613 and peg.1614 and peg.1615 and peg.1616 and peg.1778 and peg.1600 and peg.1601 and peg.1602 and peg.1603 and peg.1604 and peg.1605 and peg.1606 and peg.1607 and peg.445 and peg.447 and peg.2433 and peg.2222 and peg.1600 and peg.1601 and peg.1602 and peg.1603 and peg.1604 and peg.1605 and peg.1600 and peg.1601 and peg.1602 and peg.1603 and peg.1604 and peg.1605 and peg.1606 and peg.1607 and peg.1608 and peg.1609 and peg.1610 and peg.1611 and peg.1612 and peg.1613 and peg.1614 and peg.1615 and peg.1616 and peg.1600 and peg.1601 and peg.1602 and peg.1603 and peg.1604 and peg.1605 and peg.1606 and peg.1607 and peg.1608 and peg.1609 and peg.1610 and peg.1611 and peg.1612 and peg.1613 and peg.1614 and peg.1615 and peg.572 and peg.1720 and peg.1937 and peg.839 and peg.1132 and peg.2281 and peg.2282 and peg.680 and peg.682 and peg.461 and peg.540 and peg.1600 and peg.1601 and peg.1602 and peg.1603 and peg.1604 and peg.1605 and peg.1606 and peg.1607 and peg.1608 and peg.1609 and peg.1610 and peg.1611 and peg.1198 and peg.561 and peg.152 and peg.539 and peg.455 and peg.456 and peg.1417 and peg.1419 and peg.2281 and peg.1015 and peg.367 and peg.1600 and peg.1411 and peg.1412 and peg.400 and peg.294 and peg.2604 and peg.1600 and peg.1601 and peg.1602 and peg.1603 and peg.1604 and peg.1605 and peg.1606 and peg.1607 and peg.1608 and peg.1609 and peg.1610 and peg.1611 and peg.1612 and peg.1613 and peg.1614 and peg.1411 and peg.539 and peg.455 and peg.302 and peg.835 and peg.836 and peg.835 and peg.2080 and peg.224 and peg.1417 and peg.1419 and peg.1420 and peg.1600 and peg.1601 and peg.1602 and peg.1603 and peg.1604 and peg.1605 and peg.1606 and peg.1607 and peg.1608 and peg.1609 and peg.1610 and peg.1611 and peg.1612 and peg.1613 and peg.1614 and peg.1615 and peg.1616 and peg.1778 and peg.1779 and peg.659 and peg.2433 and peg.1600 and peg.1601 and peg.1602 and peg.1603 and peg.1604 and peg.1605 and peg.1606 and peg.1607 and peg.1608 and peg.1609 and peg.1610 and peg.1600 and peg.1601 and peg.1602 and peg.1603 and peg.1604 and peg.1605 and peg.1606 and peg.1607 and peg.1608 and peg.1609 and peg.129 and peg.461 and peg.274 and peg.1600 and peg.1601 and peg.1602 and peg.1603 and peg.1604 and peg.1605 and peg.1606 and peg.1607 and peg.1608 and peg.1609 and peg.1610 and peg.1611 and peg.1612 and peg.1613 and peg.1600 and peg.1601 and peg.1602 and peg.1603 and peg.1604 and peg.1600 and peg.1601 and peg.1602 and peg.1603 and peg.1604 and peg.1605 and peg.1606 and peg.1607 and peg.1608 and peg.1600 and peg.1601 and peg.389 and peg.400 and peg.401 and peg.445 and peg.690 and peg.539 and peg.1600 and peg.1601 and peg.1602 and peg.1603 and peg.1604 and peg.1605 and peg.1606 and peg.669 and peg.1600 and peg.1601 and peg.1602 and peg.1603 and peg.1604 and peg.1605 and peg.1606 and peg.1607 and peg.1608 and peg.1609 and peg.1610 and peg.1611 and peg.1612 and peg.1613 and peg.1614 and peg.1615 and peg.1616 and peg.1778 and peg.1779 and peg.1780 and peg.1600 and peg.1601 and peg.1602 and peg.1603 and peg.1604 and peg.1605 and peg.1606 and peg.1607 and peg.1608 and peg.1609 and peg.1610 and peg.1611 and peg.1612 and peg.162 and peg.1007 and peg.230 and peg.1600 and peg.1601 and peg.1602 and peg.1603 and peg.1604 and peg.1605 and peg.1606 and peg.1607 and peg.1608 and peg.1609 and peg.1610 and peg.1611 and peg.1612 and peg.1613 and peg.1614 and peg.1615 and peg.1616 and peg.1778 and peg.1779 and peg.1780 and peg.1781 and peg.474 and peg.781 and peg.1417 and peg.1419 and peg.1420 and peg.1421 and peg.1143 and peg.471 and peg.1417 and peg.680 and peg.1937 and peg.1938 and peg.1939) or (peg.376 and peg.1600 and peg.1601 and peg.1602 and peg.1603 and peg.1937 and peg.1938 and peg.1600 and peg.1601 and peg.1602 and peg.1600 and peg.1601 and peg.1602 and peg.1603 and peg.1604 and peg.1605 and peg.1606 and peg.1607 and peg.1608 and peg.1609 and peg.1610 and peg.1611 and peg.1612 and peg.1613 and peg.1614 and peg.1615 and peg.1616 and peg.1778 and peg.1600 and peg.1601 and peg.1602 and peg.1603 and peg.1604 and peg.1605 and peg.1606 and peg.1607 and peg.445 and peg.447 and peg.2433 and peg.2222 and peg.1600 and peg.1601 and peg.1602 and peg.1603 and peg.1604 and peg.1605 and peg.1600 and peg.1601 and peg.1602 and peg.1603 and peg.1604 and peg.1605 and peg.1606 and peg.1607 and peg.1608 and peg.1609 and peg.1610 and peg.1611 and peg.1612 and peg.1613 and peg.1614 and peg.1615 and peg.1616 and peg.1600 and peg.1601 and peg.1602 and peg.1603 and peg.1604 and peg.1605 and peg.1606 and peg.1607 and peg.1608 and peg.1609 and peg.1610 and peg.1611 and peg.1612 and peg.1613 and peg.1614 and peg.1615 and peg.572 and peg.1720 and peg.1937 and peg.839 and peg.1132 and peg.2281 and peg.2282 and peg.680 and peg.682 and peg.461 and peg.540 and peg.1600 and peg.1601 and peg.1602 and peg.1603 and peg.1604 and peg.1605 and peg.1606 and peg.1607 and peg.1608 and peg.1609 and peg.1610 and peg.1611 and peg.1198 and peg.561 and peg.152 and peg.539 and peg.455 and peg.456 and peg.1417 and peg.1419 and peg.2281 and peg.1015 and peg.367 and peg.1600 and peg.1411 and peg.1412 and peg.400 and peg.294 and peg.2604 and peg.1600 and peg.1601 and peg.1602 and peg.1603 and peg.1604 and peg.1605 and peg.1606 and peg.1607 and peg.1608 and peg.1609 and peg.1610 and peg.1611 and peg.1612 and peg.1613 and peg.1614 and peg.1411 and peg.539 and peg.455 and peg.302 and peg.835 and peg.836 and peg.835 and peg.2080 and peg.224 and peg.1417 and peg.1419 and peg.1420 and peg.1600 and peg.1601 and peg.1602 and peg.1603 and peg.1604 and peg.1605 and peg.1606 and peg.1607 and peg.1608 and peg.1609 and peg.1610 and peg.1611 and peg.1612 and peg.1613 and peg.1614 and peg.1615 and peg.1616 and peg.1778 and peg.1779 and peg.659 and peg.2433 and peg.1600 and peg.1601 and peg.1602 and peg.1603 and peg.1604 and peg.1605 and peg.1606 and peg.1607 and peg.1608 and peg.1609 and peg.1610 and peg.1600 and peg.1601 and peg.1602 and peg.1603 and peg.1604 and peg.1605 and peg.1606 and peg.1607 and peg.1608 and peg.1609 and peg.11 and peg.461 and peg.274 and peg.1600 and peg.1601 and peg.1602 and peg.1603 and peg.1604 and peg.1605 and peg.1606 and peg.1607 and peg.1608 and peg.1609 and peg.1610 and peg.1611 and peg.1612 and peg.1613 and peg.1600 and peg.1601 and peg.1602 and peg.1603 and peg.1604 and peg.1600 and peg.1601 and peg.1602 and peg.1603 and peg.1604 and peg.1605 and peg.1606 and peg.1607 and peg.1608 and peg.1600 and peg.1601 and peg.389 and peg.400 and peg.401 and peg.445 and peg.690 and peg.539 and peg.1143 and peg.1144 and peg.669 and peg.1600 and peg.1601 and peg.1602 and peg.1603 and peg.1604 and peg.1605 and peg.1606 and peg.1607 and peg.1608 and peg.1609 and peg.1610 and peg.1611 and peg.1612 and peg.1613 and peg.1614 and peg.1615 and peg.1616 and peg.1778 and peg.1779 and peg.1780 and peg.1600 and peg.1601 and peg.1602 and peg.1603 and peg.1604 and peg.1605 and peg.1606 and peg.1607 and peg.1608 and peg.1609 and peg.1610 and peg.1611 and peg.1612 and peg.162 and peg.1007 and peg.230 and peg.1600 and peg.1601 and peg.1602 and peg.1603 and peg.1604 and peg.1605 and peg.1606 and peg.1607 and peg.1608 and peg.1609 and peg.1610 and peg.1611 and peg.1612 and peg.1613 and peg.1614 and peg.1615 and peg.1616 and peg.1778 and peg.1779 and peg.1780 and peg.1781 and peg.474 and peg.781 and peg.1417 and peg.1419 and peg.1420 and peg.1421 and peg.1143 and peg.471 and peg.1417 and peg.680 and peg.1937 and peg.1938 and peg.1939) or (peg.376 and peg.1600 and peg.1601 and peg.1602 and peg.1603 and peg.1937 and peg.1938 and peg.1600 and peg.1601 and peg.1602 and peg.1600 and peg.1601 and peg.1602 and peg.1603 and peg.1604 and peg.1605 and peg.1606 and peg.1607 and peg.1608 and peg.1609 and peg.1610 and peg.1611 and peg.1612 and peg.1613 and peg.1614 and peg.1615 and peg.1616 and peg.1778 and peg.1600 and peg.1601 and peg.1602 and peg.1603 and peg.1604 and peg.1605 and peg.1606 and peg.1607 and peg.445 and peg.447 and peg.2433 and peg.2222 and peg.1600 and peg.1601 and peg.1602 and peg.1603 and peg.1604 and peg.1605 and peg.1600 and peg.1601 and peg.1602 and peg.1603 and peg.1604 and peg.1605 and peg.1606 and peg.1607 and peg.1608 and peg.1609 and peg.1610 and peg.1611 and peg.1612 and peg.1613 and peg.1614 and peg.1615 and peg.1616 and peg.1600 and peg.1601 and peg.1602 and peg.1603 and peg.1604 and peg.1605 and peg.1606 and peg.1607 and peg.1608 and peg.1609 and peg.1610 and peg.1611 and peg.1612 and peg.1613 and peg.1614 and peg.1615 and peg.572 and peg.1720 and peg.1937 and peg.839 and peg.1132 and peg.2281 and peg.2282 and peg.680 and peg.682 and peg.461 and peg.540 and peg.1600 and peg.1601 and peg.1602 and peg.1603 and peg.1604 and peg.1605 and peg.1606 and peg.1607 and peg.1608 and peg.1609 and peg.1610 and peg.1611 and peg.1198 and peg.561 and peg.152 and peg.539 and peg.455 and peg.456 and peg.1417 and peg.1419 and peg.2281 and peg.1015 and peg.367 and peg.1600 and peg.1411 and peg.1412 and peg.400 and peg.294 and peg.2604 and peg.1600 and peg.1601 and peg.1602 and peg.1603 and peg.1604 and peg.1605 and peg.1606 and peg.1607 and peg.1608 and peg.1609 and peg.1610 and peg.1611 and peg.1612 and peg.1613 and peg.1614 and peg.1411 and peg.539 and peg.455 and peg.302 and peg.835 and peg.836 and peg.835 and peg.2080 and peg.224 and peg.1417 and peg.1419 and peg.1420 and peg.1600 and peg.1601 and peg.1602 and peg.1603 and peg.1604 and peg.1605 and peg.1606 and peg.1607 and peg.1608 and peg.1609 and peg.1610 and peg.1611 and peg.1612 and peg.1613 and peg.1614 and peg.1615 and peg.1616 and peg.1778 and peg.1779 and peg.659 and peg.2433 and peg.1600 and peg.1601 and peg.1602 and peg.1603 and peg.1604 and peg.1605 and peg.1606 and peg.1607 and peg.1608
(continued) and peg.1609 and peg.1610 and peg.1600 and peg.1601 and peg.1602 and peg.1603 and peg.1604 and peg.1605 and peg.1606 and peg.1607 and peg.1608 and peg.1609 and peg.129 and peg.461 and peg.274 and peg.1600 and peg.1601 and peg.1602 and peg.1603 and peg.1604 and peg.1605 and peg.1606 and peg.1607 and peg.1608 and peg.1609 and peg.1610 and peg.1611 and peg.1612 and peg.1613 and peg.1600 and peg.1601 and peg.1602 and peg.1603 and peg.1604 and peg.1600 and peg.1601 and peg.1602 and peg.1603 and peg.1604 and peg.1605 and peg.1606 and peg.1607 and peg.1608 and peg.1600 and peg.1601 and peg.389 and peg.400 and peg.401 and peg.445 and peg.690 and peg.539 and peg.1143 and peg.1144 and peg.669 and peg.1600 and peg.1601 and peg.1602 and peg.1603 and peg.1604 and peg.1605 and peg.1606 and peg.1607 and peg.1608 and peg.1609 and peg.1610 and peg.1611 and peg.1612 and peg.1613 and peg.1614 and peg.1615 and peg.1616 and peg.1778 and peg.1779 and peg.1780 and peg.1600 and peg.1601 and peg.1602 and peg.1603 and peg.1604 and peg.1605 and peg.1606 and peg.1607 and peg.1608 and peg.1609 and peg.1610 and peg.1611 and peg.1612 and peg.162 and peg.1007 and peg.230 and peg.1600 and peg.1601 and peg.1602 and peg.1603 and peg.1604 and peg.1605 and peg.1606 and peg.1607 and peg.1608 and peg.1609 and peg.1610 and peg.1611 and peg.1612 and peg.1613 and peg.1614 and peg.1615 and peg.1616 and peg.1778 and peg.1779 and peg.1780 and peg.1781 and peg.474 and peg.781 and peg.1417 and peg.1419 and peg.1420 and peg.1421 and peg.1143 and peg.471 and peg.1417 and peg.680 and peg.1937 and peg.1938 and peg.1939) | -
Carbon-dioxide:L-glutamine amido-ligase (ADP-forming, | H2O + 2 ATP + L-Glutamine + H2CO3 → 2 ADP + Phosphate + L-Glutamate + H+ + Carbamoylphosphate | cytosol | 6.3.5.5 | peg.136 and peg.136 and peg.137 | -
GLUt4i | L-Glutamate [extracellular] + Na+ [extracellular] ⇌ L-Glutamate [cytosol] + Na+ [cytosol] | several | - | peg.2236 | -
glutathione hydralase (periplasmic) | H2O + GSH ⇌ L-Glutamate + Cys-Gly | cytosol | 2.3.2.2 | peg.1663 | -
(5-Glutamyl)-peptide:amino-acid 5-glutamyltransferase | L-Glutamate + L-3-Cyanoalanine ⇌ H2O + gamma-Glutamyl-beta-cyanoalanine | cytosol | 2.3.2.2 | peg.1663 | -
GLUt2 | L-Glutamate [extracellular] + H+ [extracellular] ⇌ L-Glutamate [cytosol] + H+ [cytosol] | several | - | peg.347 | -
(5-Glutamyl)-peptide:amino-acid 5-glutamyltransferase | L-Glutamate + H+ + L-3-Cyanoalanine → H2O + CO2 + gamma-Glutamyl-3-aminopropiononitrile | cytosol | 2.3.2.2 | peg.1663 | -
N-Succinyl-L-2,6-diaminoheptanedioate:2-ocoglytarate | 2-Oxoglutarate + N-Succinyl-L-2,6-diaminopimelate ⇌ L-Glutamate + N-Succinyl-L-2-amino-6-oxopimelate | cytosol | 2.6.1.17 | peg.1440 | -
4-Hydroxy-L-glutamate:2-oxoglutarate aminotransferase | 2-Oxoglutarate + 4-Hydroxy-L-glutamate ⇌ L-Glutamate + 4-Hydroxy-2-oxoglutarate | cytosol | 2.6.1.23 | peg.2134 | -
10-Formyltetrahydrofolate:L-glutamate ligase (ADP-forming) | ATP + L-Glutamate + 10-Formyltetrahydrofolate → ADP + Phosphate + H+ + 10-Formyl-THF-L-glutamate | cytosol | 6.3.2.12 | peg.689 | -
Carbamoyl-phosphate:L-aspartate carbamoyltransferase | L-Aspartate + Carbamoylphosphate → Phosphate + 2 H+ + N-Carbamoyl-L-aspartate | cytosol | 2.1.3.2 | peg.134 | -
(S)-Dihydroorotate amidohydrolase | H2O + S-Dihydroorotate ⇌ H+ + N-Carbamoyl-L-aspartate | cytosol | 3.5.2.3 | peg.135 | -
Dipeptide transport via ABC system (ala-leu) | H2O [cytosol] + ATP [cytosol] + Ala-Leu [extracellular] → ADP [cytosol] + Phosphate [cytosol] + H+ [cytosol] + Ala-Leu [cytosol] | several | 3.6.3.23, 3.A.1.5.- | peg.745 and peg.1662 | -
6-Amino-2-oxohexanoate cyclation | 2-Oxo-6-aminocaproate → H2O + H+ + delta1-Piperideine-2-carboxylate | cytosol | - | UNIVERSAL | -
Deoxyribose transport via ABC system | H2O [cytosol] + ATP [cytosol] + Thyminose [extracellular] → ADP [cytosol] + Phosphate [cytosol] + H+ [cytosol] + Thyminose [cytosol] | several | 3.6.3.17 | peg.2192 | -
magnesium transport in/out via permease (no H+) | Mg [extracellular] → Mg [cytosol] | several | 1.A.35.-.- | UNIVERSAL | -
2,3-Dihydroxy-3-methylbutanoate:NADP+ oxidoreductase (isomerizing) | NADPH + H+ + ALCTT ⇌ NADP + 2,3-Dihydroxy-isovalerate | cytosol | 1.1.1.86 | peg.181 | -
GTP:cytidine 5'-phosphotransferase | GTP + Cytidine ⇌ GDP + CMP | cytosol | 2.7.1.48 | peg.321 | -
L-methionine R-oxide transport via ABC system | H2O [cytosol] + ATP [cytosol] + L-methionine R-oxide [extracellular] → ADP [cytosol] + Phosphate [cytosol] + H+ [cytosol] + L-methionine R-oxide [cytosol] | several | - | (peg.2468 and peg.2469 and peg.2470 and peg.2468 and peg.81 and peg.82) or (peg.81 and peg.82 and peg.83 and peg.2468 and peg.81 and peg.82) or (peg.2468 and peg.2469 and peg.2470 and peg.81 and peg.81 and peg.82) or (peg.81 and peg.82 and peg.83 and peg.81 and peg.81 and peg.82) or (peg.2468 and peg.2469 and peg.2470 and peg.721 and peg.81 and peg.82) or (peg.81 and peg.82 and peg.83 and peg.721 and peg.81 and peg.82) or (peg.2468 and peg.2469 and peg.2470 and peg.2468 and peg.2468 and peg.2469) or (peg.81 and peg.82 and peg.83 and peg.2468 and peg.2468 and peg.2469) or (peg.2468 and peg.2469 and peg.2470 and peg.81 and peg.2468 and peg.2469) or (peg.81 and peg.82 and peg.83 and peg.81 and peg.2468 and peg.2469) or (peg.2468 and peg.2469 and peg.2470 and peg.721 and peg.2468 and peg.2469) or (peg.81 and peg.82 and peg.83 and peg.721 and peg.2468 and peg.2469) | -
isopentadecanoyl-lipoteichoic acid synthesis (n=24), linked, glucose substituted | 24 UDP-glucose + Isopentadecanoyllipoteichoic acid (n=24), linked, unsubstituted ⇌ 24 UDP + Isopentadecanoyllipoteichoic acid (n=24), linked, glucose substituted | cytosol | 2.4.1.52 | (peg.1505) or (peg.630) | -
iron (III) dicitrate transport via ABC system | H2O [cytosol] + ATP [cytosol] + 2 Citrate [extracellular] + fe3 [extracellular] → ADP [cytosol] + Phosphate [cytosol] + H+ [cytosol] + 2 Citrate [cytosol] + fe3 [cytosol] | several | - | peg.914 | -
Fe(II):oxygen oxidoreductase | O2 + 4 H+ + 4 Fe2+ ⇌ 2 H2O + 4 fe3 | cytosol | 1.16.3.1 | peg.699 | -
aldehyde dehydrogenase (glyoxylate, NAD) | H2O + NAD + Glyoxalate ⇌ NADH + 2 H+ + Oxalate | cytosol | - | (peg.696) or (peg.1958) | -
isoheptadecanoyl-UDP-glucosyltransferase (monoglucosyl) | UDP-glucose + 1,2-Diisoheptadecanoyl-sn-glycerol ⇌ UDP + Monoglucosyl-1,2 diisoheptadecanoylglycerol | cytosol | - | peg.1320 | -
isoheptadecanoyl-UDP-glucosyltransferase (diglucosyl) | UDP-glucose + Monoglucosyl-1,2 diisoheptadecanoylglycerol ⇌ UDP + Diglucosyl-1,2 diisoheptadecanoylglycerol | cytosol | - | peg.1320 | -
isoheptadecanoyl-lipoteichoic acid synthesis (n=24), linked, unsubstituted | 24 CDPglycerol + Diglucosyl-1,2 diisoheptadecanoylglycerol ⇌ 24 CMP + Isoheptadecanoyllipoteichoic acid (n=24), linked, unsubstituted | cytosol | 2.7.8.12 | INITIAL GAP FILLING | -
isoheptadecanoyl-lipoteichoic acid synthesis (n=24), linked, N-acetylglucosamine substituted | 24 UDP-N-acetylglucosamine + Isoheptadecanoyllipoteichoic acid (n=24), linked, unsubstituted ⇌ 24 UDP + Isoheptadecanoyllipoteichoic acid (n=24), linked, N-acetyl-D-glucosamine | cytosol | 2.7.8.- | peg.2037 | -